One subsystem of BT (cumbof/muODE), a genome-scale metabolic model of an organism or community that the file does not name: 14 reactions and 3 genes.

1. Ribulose Phosphate 3 Epimerase, EC 5.1.3.1
   L-ribulose-5-phosphate <=> L-Xylulose 5-phosphate  (cytosol)
   Genes: CP092641_1_1840

2. D-ribose-5-phosphate aldose-ketose-isomerase, EC 5.3.1.6
   ribose-5-phosphate <=> D-Ribulose5-phosphate  (cytosol)

3. D-Ribulose-5-phosphate 3-epimerase, EC 5.1.3.1
   D-Ribulose5-phosphate <=> D-Xylulose5-phosphate  (cytosol)
   Genes: CP092641_1_1840

4. D-Fructose 6-phosphate:D-glyceraldehyde-3-phosphate glycolaldehyde transferase, EC 2.2.1.1
   D-fructose-6-phosphate + Glyceraldehyde3-phosphate <=> D-Xylulose5-phosphate + D-Erythrose4-phosphate  (cytosol)
   Genes: CP092641_1_3057

5. Sedoheptulose-7-phosphate:D-glyceraldehyde-3-phosphate glycolaldehyde transferase, EC 2.2.1.1
   Glyceraldehyde3-phosphate + Sedoheptulose7-phosphate <=> ribose-5-phosphate + D-Xylulose5-phosphate  (cytosol)
   Genes: CP092641_1_3057

6. sedoheptulose-7-phosphate:D-glyceraldehyde-3-phosphate glycolaldehydetransferase, EC 2.2.1.1
   ribose-5-phosphate + Aminofructose 6-phosphate <=> Sedoheptulose7-phosphate + Iminoerythrose 4-phosphate  (cytosol)
   Genes: CP092641_1_3057

7. sedoheptulose-7-phosphate:D-glyceraldehyde-3-phosphate glyceronetransferase, EC 2.2.1.2
   Glyceraldehyde3-phosphate + Sedoheptulose7-phosphate <=> D-fructose-6-phosphate + D-Erythrose4-phosphate  (cytosol)
   Genes: CP092641_1_4396

8. beta-D-Fructose 6-phosphate:D-glyceraldehyde-3-phosphate glycolaldehyde transferase, EC 2.2.1.1
   Glyceraldehyde3-phosphate + 6-O-phosphonato-beta-D-fructofuranose <=> D-Xylulose5-phosphate + D-Erythrose4-phosphate  (cytosol)
   Genes: CP092641_1_3057

9. D-xylulose-5-phosphate:thiamin diphosphate glycolaldehydetransferase, EC 2.2.1.1
   TPP + D-Xylulose5-phosphate <=> Glyceraldehyde3-phosphate + 2-(1,2-Dihydroxyethyl)-TPP  (cytosol)
   Genes: CP092641_1_3057

10. Sedoheptulose-7-phosphate:D-glyceraldehyde-3-phosphate glycolaldehyde transferase, EC 2.2.1.1
   Glyceraldehyde3-phosphate + Sedoheptulose7-phosphate <=> D-Xylulose5-phosphate + alpha-D-Ribose 5-phosphate  (cytosol)
   Genes: CP092641_1_3057

11. D-ribose-5-phosphate aldose-ketose-isomerase, EC 5.3.1.6
   alpha-D-Ribose 5-phosphate <=> D-Ribulose5-phosphate  (cytosol)

12. sedoheptulose-7-phosphate:D-glyceraldehyde-3-phosphate glycolaldehydetransferase, EC 2.2.1.1
   Aminofructose 6-phosphate + alpha-D-Ribose 5-phosphate <=> Sedoheptulose7-phosphate + Iminoerythrose 4-phosphate  (cytosol)
   Genes: CP092641_1_3057

13. D-Sedoheptulose-7-phosphate:thiamin diphosphate glycolaldehydetransferase, EC 2.2.1.1
   TPP + Sedoheptulose7-phosphate <=> ribose-5-phosphate + 2-(1,2-Dihydroxyethyl)-TPP  (cytosol)
   Genes: CP092641_1_3057

14. D-Sedoheptulose-7-phosphate:thiamin diphosphate glycolaldehydetransferase, EC 2.2.1.1
   TPP + Sedoheptulose7-phosphate <=> 2-(1,2-Dihydroxyethyl)-TPP + alpha-D-Ribose 5-phosphate  (cytosol)
   Genes: CP092641_1_3057

Subsystem: pentose phosphate pathway (non-oxidative branch)